Organism: Enterobacter cloacae subsp. cloacae ATCC 13047
Category: Metabolite Pathway / Metabolic
Propagated by homology from SMP0000906

## Summary
The synthesis of amino sugars and nucleotide sugars starts with the phosphorylation of N-Acetylmuramic acid (MurNac) through its transport from the periplasmic space to the cytoplasm. Once in the cytoplasm, MurNac and water undergo a reversible reaction through a N-acetylmuramic acid 6-phosphate etherase, producing a D-lactic acid and N-Acetyl-D-Glucosamine 6-phosphate. This latter compound can also be introduced into the cytoplasm through a phosphorylating PTS permase in the inner membrane that allows for the transport of N-Acetyl-D-glucosamine from the periplasmic space. N-Acetyl-D-Glucosamine 6-phosphate can also be obtained from chitin dependent reactions. Chitin is hydrated through a bifunctional chitinase to produce chitobiose. This in turn gets hydrated by a beta-hexosaminidase to produce N-acetyl-D-glucosamine. The latter undergoes an atp dependent phosphorylation leading to the production of N-Acetyl-D-Glucosamine 6-phosphate. N-Acetyl-D-Glucosamine 6-phosphate is then be deacetylated in order to produce Glucosamine 6-phosphate through a N-acetylglucosamine-6-phosphate deacetylase. This compound can either be isomerized or deaminated into Beta-D-fructofuranose 6-phosphate through a glucosamine-fructose-6-phosphate aminotransferase and a glucosamine-6-phosphate deaminase respectively. Glucosamine 6-phosphate undergoes a reversible reaction to glucosamine 1 phosphate through a phosphoglucosamine mutase. This compound is then acetylated through a bifunctional protein glmU to produce a N-Acetyl glucosamine 1-phosphate. N-Acetyl glucosamine 1-phosphate enters the nucleotide sugar synthesis by reacting with UTP and hydrogen ion through a bifunctional protein glmU releasing pyrophosphate and a Uridine diphosphate-N-acetylglucosamine.This compound can either be isomerized into a UDP-N-acetyl-D-mannosamine or undergo a reaction with phosphoenolpyruvic acid through UDP-N-acetylglucosamine 1-carboxyvinyltransferase releasing a phosphate and a UDP-N-Acetyl-alpha-D-glucosamine-enolpyruvate. UDP-N-acetyl-D-mannosamine undergoes a NAD dependent dehydrogenation through a UDP-N-acetyl-D-mannosamine dehydrogenase, releasing NADH, a hydrogen ion and a UDP-N-Acetyl-alpha-D-mannosaminuronate, This compound is then used in the production of enterobacterial common antigens. UDP-N-Acetyl-alpha-D-glucosamine-enolpyruvate is reduced through a NADPH dependent UDP-N-acetylenolpyruvoylglucosamine reductase, releasing a NADP and a UDP-N-acetyl-alpha-D-muramate. This compound is involved in the D-glutamine and D-glutamate metabolism.

Pathway: Amino Sugar and Nucleotide Sugar Metabolism II (SMP0426765, PW451467)